One subsystem of Oxford Tomato Core Model (cropsinsilico/ODE_FBA_Photosynthesis2021), a genome-scale metabolic model of an organism or community that the file does not name: 4 reactions.

reaction | equation | compartment | EC | gene rule | PMID
RXN-7978:NIL | CPD1F-130 + 2 H+ + 2 Reduced_ferredoxins + OXYGEN-MOLECULE => CPD1F-131 + H2O + 2 Oxidized_ferredoxins | plastid | 1.14.13.90 | - | -
RXN-7979:NIL | OXYGEN-MOLECULE + 2 H+ + 2 Reduced_ferredoxins + CPD1F-131 => 2 Oxidized_ferredoxins + H2O + CPD1F-133 | plastid | 1.14.13.90 | - | -
RXN-7984:NIL | L-Ascorbate + CPD1F-133 => H2O + CPD1F-131 + L-DEHYDRO-ASCORBATE | plastid | 1.10.99.3 | - | -
RXN-7985:NIL | L-Ascorbate + CPD1F-131 => H2O + CPD1F-130 + L-DEHYDRO-ASCORBATE | plastid | 1.10.99.3 | - | -

Subsystem: xanthophyll cycle